AB141P03_SEED_model (joshamilton/Hamilton_acI_2017): Nicotinate and nicotinamide metabolism
Organism: an organism or community that the file does not name
5 reactions and 4 genes.
The model file names no subsystems; reactions are grouped by the subsystem or pathway that their identifiers have in BiGG, VMH, KEGG or MetaCyc, so a group may be only a fragment of its pathway.

- L-Aspartate + O2 → H+ + Iminoaspartate + H2O2 in the cytosol_0. L-aspartate oxidase (EC 1.4.3.16), encoded by AB141P03_CDS_1222.
- Nicotinate D-ribonucleoside + Phosphate ⇌ Ribose 1-phosphate + Niacin in the cytosol_0. Nicotinate D-ribonucleoside:orthophosphate ribosyltransferase (EC 2.4.2.1), encoded by AB141P03_CDS_1123.
- Phosphate + N-Ribosylnicotinamide ⇌ Ribose 1-phosphate + Nicotinamide in the cytosol_0. N-Ribosylnicotinamide:orthophosphate ribosyltransferase (EC 2.4.2.1), encoded by AB141P03_CDS_1123.
- Quinolinate + 2 H+ + PRPP → CO2 + Nicotinate ribonucleotide + PPi in the cytosol_0. Nicotinate-nucleotide:pyrophosphate phosphoribosyltransferase (EC 2.4.2.19), encoded by AB141P03_CDS_1221.
- ATP + NAD ⇌ NADP + ADP in the cytosol_0. ATP:NAD+ 2'-phosphotransferase (EC 2.7.1.23), encoded by AB141P03_CDS_872.

Genes: AB141P03_CDS_1222, AB141P03_CDS_1123, AB141P03_CDS_1221, AB141P03_CDS_872